O-glycan degradation in Escherichia coli KTE55
Subsystem of AGORA2 Escherichia coli KTE55, a genome-scale metabolic model of Escherichia coli KTE55, version 2.01. It holds 5 reactions and 3 genes.

reaction | equation | compartment | EC | gene rule | PMID
GD1BS: GD1b synthase | CMP-N-acetyl-beta-neuraminate(2-) + ganglioside GM1 <-> CMP + GD1b + proton | cytosol | - | WP_000347226.1 or A1SI_RS18755 | -
GD2S: GD2 synthase | N-Acetyl-D-galactosaminyl-1,4-beta-N-acetylneuraminyl-2,3-alpha-D- galactosyl-1,4-beta-D-glucosylceramide + CMP-N-acetyl-beta-neuraminate(2-) <-> CMP + GD2 + proton | cytosol | - | WP_000347226.1 or A1SI_RS18755 | -
GQ1S: GQ1 synthase | CMP-N-acetyl-beta-neuraminate(2-) + GT1a <-> CMP + GQ1 + proton | cytosol | - | WP_000347226.1 or A1SI_RS18755 | -
GT1BS: GT1b synthase | CMP-N-acetyl-beta-neuraminate(2-) + N-acetylneuraminosyl-D-galactosyl-N-acetyl-D-galactosaminyl-(N-acetylneuraminosyl)-D-galactosyl-D-glucosylceramide dianion <-> CMP + GT1b + proton | cytosol | - | WP_000347226.1 or A1SI_RS18755 | -
NEU23: Sialidase, Cytosol (Neu2) | GT1b + Water -> N-acetylneuraminate + GD1b | cytosol | - | WP_000871492.1 | -